One subsystem of Path2Models BMID000000140426, a genome-scale metabolic model of Bartonella quintana (strain Toulouse): 4 reactions and 1 gene.
The model assigns no subsystems; reactions are grouped by the KEGG pathway of their KEGG reaction, so a group may be only a fragment of its pathway. Arrows are two-way because the pipeline did not curate directions.

1. L-Phenylalanine:2-oxoglutarate aminotransferase, EC 2.6.1.1, 2.6.1.24, 2.6.1.42, 2.6.1.5, 2.6.1.57, 2.6.1.58, 2.6.1.60, 2.6.1.7, 2.6.1.9
   2-oxoglutarate + L-phenylalanine ⇌ keto-phenylpyruvate + L-glutamate  (intracellular)
   Genes: BQ09260
   KEGG R00694

2. L-phenylalanine:NAD+ oxidoreductase (deaminating), EC 1.4.1.20, 1.4.1.9
   H2O + NAD(+) + L-phenylalanine ⇌ H(+) + NADH(2-) + NH4(+) + keto-phenylpyruvate  (intracellular)
   Genes: BQ09260
   KEGG R00688

3. L-Phenylalanine:oxygen oxidoreductase (deaminating), EC 1.4.3.2
   H2O + dioxygen + L-phenylalanine ⇌ NH4(+) + keto-phenylpyruvate + hydrogen peroxide  (intracellular)
   Genes: BQ09260
   KEGG R00689

4. L-phenylalanine:pyruvate aminotransferase, EC 2.6.1.58
   pyruvate + L-phenylalanine ⇌ keto-phenylpyruvate + L-alanine zwitterion  (intracellular)
   Genes: BQ09260
   KEGG R00692

Subsystem: Phenylalanine metabolism